Glycine, serine, alanine, and threonine metabolism in Stenotrophomonas maltophilia K279a
Subsystem of AGORA2 Stenotrophomonas maltophilia K279a, a genome-scale metabolic model of Stenotrophomonas maltophilia K279a, version 2.01. It holds 25 reactions and 37 genes.

1. aspartate kinase, irreversible
   L-aspartate + ATP → 4-Phospho-L-aspartate + ADP  (cytosol)
   Genes: 522373.3.1131.peg or 522373.3.2049.peg

2. aspartate-semialdehyde dehydrogenase, EC 1.2.1.11
   L-Aspartate 4-semialdehyde + Nicotinamide adenine dinucleotide phosphate + hydrogenphosphate ⇌ 4-Phospho-L-aspartate + proton + Nicotinamide adenine dinucleotide phosphate - reduced  (cytosol)
   Genes: 522373.3.3213_2.peg

3. Choline sulfate sulfohydrolase, EC 3.1.6.6
   Choline sulfate + Water → Choline + proton + sulfate  (cytosol)
   Genes: SMLT_RS16230

4. choline dehydrogenase, EC 1.1.1.-, 1.1.1.1
   Choline + Nicotinamide adenine dinucleotide → betaine aldehyde + proton + Nicotinamide adenine dinucleotide - reduced  (cytosol)
   Genes: SMLT_RS10755 or (WP_012481247.1 or WP_012480525.1 or WP_044571190.1 or WP_012480659.1 or SMLT_RS18995 or K7574_RS07940 [WP_012479748.1])

5. betaine-aldehyde dehydrogenase, EC 1.2.1.8
   betaine aldehyde + Water + Nicotinamide adenine dinucleotide → glycine betaine + 2 proton + Nicotinamide adenine dinucleotide - reduced  (cytosol)
   Genes: SMLT_RS10760

6. betaine-aldehyde dehydrogenase, EC 1.2.1.8
   betaine aldehyde + Water + Nicotinamide adenine dinucleotide phosphate → glycine betaine + 2 proton + Nicotinamide adenine dinucleotide phosphate - reduced  (cytosol)
   Genes: SMLT_RS10760

7. glycerate dehydrogenase, EC 1.1.1.29
   proton + 3-hydroxypyruvate + Nicotinamide adenine dinucleotide - reduced ⇌ D-glycerate + Nicotinamide adenine dinucleotide  (cytosol)
   Genes: SMLT_RS16315 or SMLT_RS16315 or SMLT_RS16315

8. Glycerate dehydrogenase (NADP), EC 1.1.1.79, 1.1.1.81
   proton + 3-hydroxypyruvate + Nicotinamide adenine dinucleotide phosphate - reduced ⇌ D-glycerate + Nicotinamide adenine dinucleotide phosphate  (cytosol)
   Genes: SMLT_RS16315 or SMLT_RS16315

9. homoserine dehydrogenase (NADH), EC 1.1.1.3
   L-homoserine + Nicotinamide adenine dinucleotide ⇌ L-Aspartate 4-semialdehyde + proton + Nicotinamide adenine dinucleotide - reduced  (cytosol)
   Genes: 522373.3.2049_1.peg or 522373.3.3413.peg

10. homoserine dehydrogenase (NADPH), EC 1.1.1.3
   L-homoserine + Nicotinamide adenine dinucleotide phosphate ⇌ L-Aspartate 4-semialdehyde + proton + Nicotinamide adenine dinucleotide phosphate - reduced  (cytosol)
   Genes: 522373.3.2049.peg or 522373.3.3413.peg

11. homoserine kinase, EC 2.7.1.39
   ATP + L-homoserine → ADP + proton + O-phosphonato-L-homoserine(2-)  (cytosol)
   Genes: 522373.3.2050_6.peg

12. Threonine Synthase, EC 4.2.3.1
   Water + O-phosphonato-L-homoserine(2-) → hydrogenphosphate + L-threonine  (cytosol)
   Genes: 522373.3.2051.peg

13. L-threonine dehydrogenase, EC 1.1.1.103
   Nicotinamide adenine dinucleotide + L-threonine → L-2-amino-3-oxobutanoic acid + proton + Nicotinamide adenine dinucleotide - reduced  (cytosol)
   Genes: 522373.3.927.peg

14. glycine C-acetyltransferase, EC 2.3.1.29
   Acetyl-CoA + Glycine ⇌ L-2-amino-3-oxobutanoic acid + Coenzyme A  (cytosol)
   Genes: 522373.3.925_4.peg

15. L-Threonine Deaminase, EC 4.3.1.19
   L-threonine → 2-Oxobutanoate + Ammonium  (cytosol)
   Genes: 522373.3.3692_1.peg

16. O-carbamoyl-L-serine ammonia-lyase (decarboxylating; pyruvate-forming)
   Water + proton + O-Carbamoyl-L-serine ⇌ Carbon dioxide + 2 Ammonium + Pyruvate  (cytosol)
   Genes: WP_005410675.1

17. 3-Phospho-D-glycerateNAD+ 2-oxidoreductase, EC 1.1.1.95
   3-Phospho-D-glycerate + Nicotinamide adenine dinucleotide ⇌ 3-phosphonatooxypyruvate(3-) + proton + Nicotinamide adenine dinucleotide - reduced  (cytosol)
   Genes: 522373.3.2088.peg

18. Phosphoserine Transaminase, EC 2.6.1.52
   3-phosphonatooxypyruvate(3-) + L-glutamate → 2-Oxoglutarate + O-Phospho-L-serine  (cytosol)
   Genes: 522373.3.2901_2.peg

19. Phosphoserine Phosphatase (L-Serine), EC 3.1.3.3
   Water + O-Phospho-L-serine → hydrogenphosphate + L-serine  (cytosol)
   Genes: 522373.3.3283_4.peg or 522373.3.4077_7.peg

20. L-Serine hydro-lyase (adding homocysteine)
   Hydrogen sulfide + L-serine → L-cysteine + Water  (cytosol)
   Genes: K7574_RS02770 [WP_005407965.1] or SMLT_RS02930

21. Glycine Hydroxymethyltransferase, Reversible, EC 2.1.2.1
   L-serine + 5,6,7,8-Tetrahydrofolate ⇌ Glycine + Water + 5,10-Methylenetetrahydrofolate  (cytosol)
   Genes: 522373.3.685.peg

22. glycine-cleavage complex, EC 1.4.4.2
   Glycine + proton + Lipoylprotein → S-Aminomethyldihydrolipoylprotein + Carbon dioxide  (cytosol)
   Genes: SMLT_RS17035 or (WP_012480913.1 or K7574_RS02550 [WP_005412127.1])

23. glycine cleavage complex, EC 2.1.2.10
   S-Aminomethyldihydrolipoylprotein + 5,6,7,8-Tetrahydrofolate → Dihydrolipolprotein + 5,10-Methylenetetrahydrofolate + Ammonium  (cytosol)
   Genes: (SMLT_RS17410 and SMLT_RS17415) or (WP_012479348.1 or SMLT_RS05440)

24. glycine-cleavage complex, EC 1.8.1.4
   Dihydrolipolprotein + Nicotinamide adenine dinucleotide → proton + Lipoylprotein + Nicotinamide adenine dinucleotide - reduced  (cytosol)
   Genes: WP_012481322.1 or (SMLT_RS17410 and SMLT_RS17035) or (unknown gene and SMLT_RS17410 and unknown gene)

25. d_Serine deaminase, EC 4.3.1.18
   D-serine → Ammonium + Pyruvate  (cytosol)
   Genes: SMLT_RS21175

Genes: 522373.3.3213_2.peg, 522373.3.1131.peg, 522373.3.2049.peg, SMLT_RS10760, SMLT_RS10755, WP_012481247.1, WP_012480525.1, WP_044571190.1, WP_012480659.1, SMLT_RS18995, K7574_RS07940, SMLT_RS16230, K7574_RS02770, SMLT_RS02930, SMLT_RS17035, WP_012480913.1, K7574_RS02550, SMLT_RS17410, SMLT_RS17415, WP_012479348.1, SMLT_RS05440, WP_012481322.1, 522373.3.685.peg, 522373.3.925_4.peg, SMLT_RS16315, 522373.3.2049_1.peg, 522373.3.3413.peg, 522373.3.2050_6.peg, WP_005410675.1, 522373.3.2088.peg, 522373.3.2901_2.peg, 522373.3.3283_4.peg, 522373.3.4077_7.peg, SMLT_RS21175, 522373.3.927.peg, 522373.3.3692_1.peg, 522373.3.2051.peg